One subsystem of iZ_1308 (pascalaldo/bigg_models_data), a genome-scale metabolic model of an organism or community that the file does not name: 28 reactions and 34 genes.

1. aconitate isomerase (spontaneous), EC 5.3.3.7
   trans-Aconitate <-> cis-Aconitate  (cytosol)
   Genes: none (spontaneous)

2. Trans-aconitate methyltransferase, EC 2.1.1.144
   S-Adenosyl-L-methionine + trans-Aconitate -> E-3-carboxy-2-pentenedioate 6-methyl ester + S-Adenosyl-L-homocysteine  (cytosol)
   Genes: Z2186

3. apolipoprotein N-acyltransferase (phosphatidylethanolamine, periplasm)
   phosphatidylethanolamine (dihexadecanoyl, n-C16:0) + applipoprotein -> lipoprotein + 2-Acyl-sn-glycero-3-phosphoethanolamine (n-C16:0)  (periplasm)
   Genes: Z0806 and Z2705

4. apolipoprotein N-acyltransferase (phosphatidylglycerol, periplasm)
   applipoprotein + Phosphatidylglycerol (dihexadecanoyl, n-C16:0) -> 2-Acyl-sn-glycero-3-phosphoglycerol (n-C16:0) + lipoprotein  (periplasm)
   Genes: Z0806 and Z2705

5. ATP maintenance requirement, EC 3.6.1.15, 3.6.1.3, 3.6.1.5
   H2O + ATP -> H+ + Phosphate + ADP  (cytosol)

6. catalase, EC 1.11.1.21, 1.11.1.6
   2 Hydrogen peroxide -> O2 + 2 H2O  (cytosol)
   Genes: Z2761 or Z5497 Closed in the default model.

7. Carbamate kinase, EC 2.7.2.2
   Ammonium + CO2 + ATP <-> Carbamoyl phosphate + 2 H+ + ADP  (cytosol)
   Genes: Z0676 or Z0412 or Z4213

8. choline dehydrogenase, EC 1.1.1, 1.1.1.1
   Choline + NAD+ -> NADH + H+ + Betaine aldehyde  (cytosol)
   Genes: Z0398

9. betaine-aldehyde dehydrogenase, EC 1.2.1.8
   H2O + Betaine aldehyde + NAD+ -> Glycine betaine + NADH + 2 H+  (cytosol)
   Genes: Z0399

10. betaine-aldehyde dehydrogenase, EC 1.2.1.8
   H2O + Betaine aldehyde + NADP+ -> Glycine betaine + NADPH + 2 H+  (cytosol)
   Genes: Z0399

11. Cyanide sulfurtransferase, EC 2.8.1.1
   Thiosulfate + Hydrogen cyanide -> Thiocyanate + H+ + Sulfite  (cytosol)
   Genes: Z4785

12. DsbA protein reoxidation reaction (aerobic)
   periplasmic protein disulfide isomerase I (reduced) [periplasm] + Ubiquinone-8 [cytosol] -> Ubiquinol-8 [cytosol] + periplasmic protein disulfide isomerase I (oxidized) [periplasm]
   Genes: Z5392 and Z1948

13. DsbA protein reoxidation reaction (anaerobic)
   periplasmic protein disulfide isomerase I (reduced) [periplasm] + Menaquinone 8 [cytosol] -> Menaquinol 8 [cytosol] + periplasmic protein disulfide isomerase I (oxidized) [periplasm]
   Genes: Z5392 and Z1948

14. DsbC:glutathione thiotransferase
   protein disulfide isomerase II (oxidized) + 2 Reduced glutathione -> Oxidized glutathione + protein disulfide isomerase II (reduced)  (periplasm)
   Genes: Z4231

15. DsbD reductase
   fused thiol:disulfide interchange protein (oxidized) + Reduced thioredoxin -> Oxidized thioredoxin + fused thiol:disulfide interchange protein (reduced)  (cytosol)
   Genes: (Z5741 and Z3867) or (Z5741 and Z5291)

16. DsbG:glutathione thiotransferase
   periplasmic disulfide isomerase/thiol-disulphide oxidase (oxidized) + 2 Reduced glutathione -> Oxidized glutathione + periplasmic disulfide isomerase/thiol-disulphide oxidase (reduced)  (periplasm)
   Genes: Z0748

17. flavodoxin reductase (NADPH)
   NADPH + 2 flavodoxin semi oxidized -> 2 Flavodoxin reduced + H+ + NADP+  (cytosol)
   Genes: (Z0832 and Z5469) or (Z4233 and Z5469)

18. glutaredoxin reductase, EC 1.8.4.2
   2 Reduced glutathione + glutaredoxin (oxidized) -> Oxidized glutathione + glutaredoxin (reduced)  (cytosol)
   Genes: Z1701 or Z5037 or Z2676 or Z1076

19. glutathione peridoxase, EC 1.11.1.9
   Hydrogen peroxide + 2 Reduced glutathione -> 2 H2O + Oxidized glutathione  (cytosol)
   Genes: Z2739

20. HCO3 equilibration reaction, EC 4.2.1.1
   H2O + CO2 <-> Bicarbonate + H+  (cytosol)
   Genes: Z0137 or Z0435

21. oxamate transcarbamoylase, EC 2.1.3.5
   Oxalureate + Phosphate -> Carbamoyl phosphate + Oxamate  (cytosol)

22. Phosphonate hydrogenase (periplasm)
   Phosphonate + H2O -> H2 + Phosphate  (periplasm)
   Genes: Z0479

23. Selenophosphate synthase, EC 2.7.9.3
   Selenide + H2O + ATP -> AMP + Selenophosphate + Phosphate  (cytosol)
   Genes: Z2797

24. superoxide dismutase, EC 1.15.1.1
   2 Superoxide anion + 2 H+ -> Hydrogen peroxide + O2  (cytosol)
   Genes: Z5453 or Z2678 Closed in the default model.

25. superoxide dismutase, EC 1.15.1.1
   2 H+ + 2 Superoxide anion -> Hydrogen peroxide + O2  (periplasm)
   Genes: Z2661 Closed in the default model.

26. hydrogen peroxide reductase (thioredoxin), EC 1.11.1.15, 1.11.1.16
   Hydrogen peroxide + Reduced thioredoxin -> 2 H2O + Oxidized thioredoxin  (cytosol)
   Genes: (Z3739 and Z5291) or (Z3739 and Z3867) or Z2739

27. uricase, EC 1.7.3.3
   2 H2O + O2 + Urate -> Hydrogen peroxide + Allantoin + CO2  (cytosol)

28. flavodoxin reductase NADPH, EC 1.19.1.1, 1.19.1.
   NADPH + flavodoxin-oxidized + H+ -> flavodoxin-reduced + NADP+  (cytosol)
   Genes: (Z0832 and Z5469) or (Z4233 and Z5469)

Genes: Z2186, Z0806, Z2705, Z0399, Z2761, Z5497, Z0676, Z0412, Z4213, Z0398, Z4785, Z5392, Z1948, Z4231, Z5741, Z3867, Z5291, Z0748, Z0832, Z5469, Z4233, Z1701, Z5037, Z2676, Z1076, Z2739, Z0137, Z0435, Z0479, Z2797, Z5453, Z2678, Z2661, Z3739

Subsystem: Unassigned